One subsystem of lane122s000607_bin.1.p (franciscozorrilla/soil_auxo), a genome-scale metabolic model of an organism or community that the file does not name: 4 reactions and 7 genes.
The model file names no subsystems; reactions are grouped by the subsystem or pathway that their identifiers have in BiGG, VMH, KEGG or MetaCyc, so a group may be only a fragment of its pathway.

reaction | equation | compartment | EC | gene rule | PMID
Fatty acid biosynthesis (n-C14:1) | Dodecanoyl-ACP (n-C12:0ACP) + 2 H+ + Malonyl-[acyl-carrier protein] + Nicotinamide adenine dinucleotide phosphate - reduced → Acyl carrier protein + CO2 + H2O + Nicotinamide adenine dinucleotide phosphate + Cis-tetradec-7-enoyl-[acyl-carrier protein] (n-C14:1) | cytosol | - | (NODE_2465_length_1185_cov_0_975632_1 and NODE_34_length_9479_cov_2_413423_10 and NODE_9_length_14497_cov_2_507351_9) or (NODE_2465_length_1185_cov_0_975632_1 and NODE_833_length_2974_cov_1_063169_2 and NODE_9_length_14497_cov_2_507351_9) | -
B-ketoacyl synthetase (octadecanoate) | Acetyl-CoA + 23 H+ + 8 Malonyl CoA + 16 Nicotinamide adenine dinucleotide phosphate - reduced → 8 CO2 + 9 Coenzyme A + 7 H2O + 16 Nicotinamide adenine dinucleotide phosphate + Octadecanoate (n-C18:0) | cytosol | 2.3.1.41 | (NODE_1995_length_1668_cov_1_250157_1 and NODE_34_length_9479_cov_2_413423_10 and NODE_34_length_9479_cov_2_413423_8) or (NODE_34_length_9479_cov_2_413423_10 and NODE_34_length_9479_cov_2_413423_8 and NODE_407_length_4352_cov_1_607719_3) | -
B-ketoacyl synthetase (n-C18:1) | Acetyl-CoA + 22 H+ + 8 Malonyl CoA + 15 Nicotinamide adenine dinucleotide phosphate - reduced → 8 CO2 + 9 Coenzyme A + 7 H2O + 15 Nicotinamide adenine dinucleotide phosphate + Octadecenoate (n-C18:1) | cytosol | - | (NODE_1995_length_1668_cov_1_250157_1 and NODE_34_length_9479_cov_2_413423_10 and NODE_34_length_9479_cov_2_413423_8) or (NODE_34_length_9479_cov_2_413423_10 and NODE_34_length_9479_cov_2_413423_8 and NODE_407_length_4352_cov_1_607719_3) | -
B-ketoacyl synthetase (n-C16:1) | Acetyl-CoA + 19 H+ + 7 Malonyl CoA + 13 Nicotinamide adenine dinucleotide phosphate - reduced → 7 CO2 + 8 Coenzyme A + 6 H2O + Hexadecenoate (n-C16:1) + 13 Nicotinamide adenine dinucleotide phosphate | cytosol | - | (NODE_1995_length_1668_cov_1_250157_1 and NODE_34_length_9479_cov_2_413423_10 and NODE_34_length_9479_cov_2_413423_8) or (NODE_34_length_9479_cov_2_413423_10 and NODE_34_length_9479_cov_2_413423_8 and NODE_407_length_4352_cov_1_607719_3) | -

Genes: NODE_2465_length_1185_cov_0_975632_1, NODE_34_length_9479_cov_2_413423_10, NODE_9_length_14497_cov_2_507351_9, NODE_833_length_2974_cov_1_063169_2, NODE_1995_length_1668_cov_1_250157_1, NODE_34_length_9479_cov_2_413423_8, NODE_407_length_4352_cov_1_607719_3

Subsystem: Fatty acid synthesis